One subsystem of AGORA2 Escherichia coli KTE25, a genome-scale metabolic model of Escherichia coli KTE25, version 2.01: 9 reactions and 12 genes.

1. Ferrochelatase, Cytosol
   Fe2+ + Protoporphyrin → 2 proton + Protoheme  (cytosol)
   Genes: WEI_RS17195

2. Heme O synthase, EC 2.5.1.-
   Farnesyl diphosphate + Water + Protoheme → Heme O + Diphosphate  (cytosol)
   Genes: WEI_RS17425

3. glutamate-1-semialdehyde aminotransferase, EC 5.4.3.8
   L-Glutamate 1-semialdehyde ⇌ 5-Amino-4-oxopentanoate  (cytosol)
   Genes: WEI_RS18865

4. Porphobilinogen Synthase, EC 4.2.1.24
   2 5-Amino-4-oxopentanoate → 2 Water + proton + Porphobilinogen  (cytosol)
   Genes: WEI_RS17690 or WP_000444012.1

5. Hydroxymethylbilane Synthase, EC 2.5.1.61, 4.3.1.8
   Water + 4 Porphobilinogen → Hydroxymethylbilane + 4 Ammonium  (cytosol)
   Genes: WEI_RS00340

6. Uroporphyrinogen-Iii Synthase, EC 4.2.1.75
   Hydroxymethylbilane → Water + Uroporphyrinogen III  (cytosol)
   Genes: (WP_000026072.1 or WEI_RS00345) or (WP_001524142.1 or WEI_RS17770)

7. Uroporphyrinogen Decarboxylase (Uroporphyrinogen Iii), EC 4.1.1.37
   4 proton + Uroporphyrinogen III → 4 Carbon dioxide + Coproporphyrinogen III  (cytosol)
   Genes: WEI_RS21820

8. Coproporphyrinogen Oxidase (O2 Required), EC 1.3.3.3
   Coproporphyrinogen III + 2 proton + O2 → 2 Carbon dioxide + 2 Water + Protoporphyrinogen IX  (cytosol)
   Genes: WEI_RS07320

9. uroporphyrinogen decarboxylase (uroporphyrinogen I), EC 4.1.1.37
   UroporphyrinogenI + 4 proton → 4 Carbon dioxide + Coproporphyrinogen I  (cytosol)
   Genes: WEI_RS21820

Genes: WEI_RS07320, WEI_RS17195, WEI_RS18865, WEI_RS17425, WEI_RS00340, WEI_RS17690, WP_000444012.1, WP_000026072.1, WEI_RS00345, WP_001524142.1, WEI_RS17770, WEI_RS21820

Subsystem: Heme synthesis